585529.3 (emmamglass/ProbioticsAndWomensHealth): Glycolysis / Gluconeogenesis
Organism: Corynebacterium genitalium ATCC 33030
24 reactions and 35 genes.
The model file names no subsystems; reactions are grouped by the subsystem or pathway that their identifiers have in BiGG, VMH, KEGG or MetaCyc, so a group may be only a fragment of its pathway.
Gene identifiers with a prefix, such as ngv:CDO52_24030, appear to be sequence matches in KEGG and can belong to other species.

- H2O + Glucose-1-phosphate -> Phosphate + ALPHA-D-GLUCOSE in the cytosol. Alpha-D-Glucose-1-Phosphate Phosphohydrolase (EC 3.1.3.10), encoded by ngv:CDO52_24030.
- ATP + ALPHA-D-GLUCOSE <-> 6-O-phosphonato-alpha-D-glucopyranose + ADP + H+ in the cytosol. ATP:alpha-D-glucose 6-phosphotransferase (EC 2.7.1.1, 2.7.1.2), encoded by deu:DBW_2542 or csan:E3227_07475.
- 6-O-phosphonato-alpha-D-glucopyranose <-> 6-O-phosphonato-beta-D-fructofuranose in the cytosol. RXN-6182 (EC 5.3.1.9), encoded by ica:Intca_2512 or cgv:CGLAU_03665.
- H2O + 1,6-di-O-phosphonato-beta-D-fructofuranose <-> Phosphate + 6-O-phosphonato-beta-D-fructofuranose in the cytosol. D-fructose 1,6-diphosphatase (EC 3.1.3.11), encoded by cuv:CUREI_04255.
- ATP + 6-O-phosphonato-beta-D-fructofuranose <-> ADP + H+ + 1,6-di-O-phosphonato-beta-D-fructofuranose in the cytosol. 6-phosphofructokinase (EC 2.7.1.11), encoded by cgv:CGLAU_05535.
- 1,6-di-O-phosphonato-beta-D-fructofuranose <-> Glycerone-phosphate + Glyceraldehyde3-phosphate in the cytosol. 1,6-Diphosphofructose aldolase (EC 4.1.2.13), encoded by cstr:CBE89_02465.
- Glyceraldehyde3-phosphate <-> Glycerone-phosphate in the cytosol. Triosephosphate Isomerase (EC 5.3.1.1), encoded by cgl:NCgl1524 or pdl:Pyrde_0049.
- NAD + Phosphate + Glyceraldehyde3-phosphate <-> NADH + H+ + 1,3-Bisphospho-D-glycerate in the cytosol. 3-phosphoglyceraldehyde dehydrogenase (EC 1.2.1.12, 1.2.1.59), encoded by cgv:CGLAU_06715 or csan:E3227_00430.
- ATP + 3-Phosphoglycerate <-> ADP + 1,3-Bisphospho-D-glycerate in the cytosol. 3-PGK (EC 2.7.2.3), encoded by cgv:CGLAU_06710.
- 3-Phosphoglycerate <-> 2-Phospho-D-glycerate in the cytosol. 2-Phospho-D-glycerate 2,3-phosphomutase (EC 5.4.2.1, 5.4.2.11, 5.4.2.12), encoded by vff:VITFI_CDS0063 or cgv:CGLAU_01285 or mph:MLP_17010 or noz:DMB37_07705.
- 2-Phospho-D-glycerate <-> H2O + Phosphoenolpyruvate in the cytosol. 14-3-2-protein (EC 4.2.1.11), encoded by cgv:CGLAU_09260.
- ADP + Phosphoenolpyruvate + H+ <-> ATP + Pyruvate in the cytosol. ATP:pyruvate 2-O-phosphotransferase (EC 2.7.1.40), encoded by cgv:CGLAU_08130.
- L-Lactate + NAD <-> NADH + Pyruvate + H+ in the cytosol. (S)-Lactate:NAD+ oxidoreductase (EC 1.1.1.27), encoded by crd:CRES_0511.
- Pyruvate + TPP + H+ -> CO2 + 2-Hydroxyethyl-ThPP in the cytosol. pyruvate dehydrogenase E1 component alpha subunit (EC 1.2.4.1, 2.2.1.6, 4.1.1.1), encoded by cgv:CGLAU_05640 or csan:E3227_00540 or csan:E3227_10205 or cgv:CGLAU_08915.
- Lipoamide + 2-Hydroxyethyl-ThPP <-> TPP + S-Acetyldihydrolipoamide in the cytosol. 2-(alpha-Hydroxyethyl)thiamine diphosphate:lipoamide (EC 1.2.4.1), encoded by cgv:CGLAU_08915.
- Oxaloacetate + GTP <-> CO2 + GDP + Phosphoenolpyruvate in the cytosol. Gtp:Oxaloacetate Carboxy-Lyase (Adding Gtp;Phosphoenolpyruvate-Forming) (EC 4.1.1.32), encoded by chn:A605_12990.
- Dihydrolipoamide-E + NAD <-> NADH + H+ + Enzyme N6-(lipoyl)lysine in the cytosol. Enzyme N6-(Dihydrolipoyl)Lysine:Nad+ Oxidoreductase; Dihydrolipoyl Dehydrogenase (EC 1.8.1.4), encoded by cuv:CUREI_00915 or nsr:NS506_03143 or kan:IMCC3317_47200 or toc:Toce_0808 or lil:LA_2115.
- ITP + Oxaloacetate -> IDP + CO2 + Phosphoenolpyruvate in the cytosol. Itp:Oxaloacetate Carboxy-Lyase (Adding Itp; Phosphoenolpyruvate-Forming) (EC 4.1.1.32), encoded by chn:A605_12990.
- Glucose-1-phosphate <-> D-glucose-6-phosphate in the cytosol. Phosphoglucomutase (EC 5.4.2.2, 5.4.2.5), encoded by salx:SALLE_v1c03860 or cgv:CGLAU_10290.
- D-glucose-6-phosphate <-> beta-D-Glucose 6-phosphate in the cytosol. Glucose-6-Phosphate Isomerase (EC 5.1.3.15, 5.3.1.9), encoded by ica:Intca_2512 or cgv:CGLAU_03665.
- beta-D-Glucose + ATP <-> beta-D-Glucose 6-phosphate + ADP + H+ in the cytosol. Glucokinase (EC 2.7.1.1, 2.7.1.2), encoded by deu:DBW_2542 or csan:E3227_07475.
- beta-D-Glucose 6-phosphate <-> D-fructose-6-phosphate in the cytosol. Glucose-6-Phosphate Isomerase (EC 5.3.1.9), encoded by ica:Intca_2512 or cgv:CGLAU_03665.
- D-Glucose <-> beta-D-Glucose in the cytosol. Aldose 1-epimerase (EC 5.1.3.3), encoded by cfn:CFAL_01765.
- Ethanol + NAD <-> NADH + H+ + Acetaldehyde in the cytosol. ALCOHOL-DEHYDROG-RXN (EC 1.1.1.1, 1.1.1.71), encoded by msm:MSMEG_6616 or ret:RHE_CH00460.

Genes: ngv:CDO52_24030, cgv:CGLAU_08130, vff:VITFI_CDS0063, cgv:CGLAU_01285, mph:MLP_17010, noz:DMB37_07705, cuv:CUREI_00915, nsr:NS506_03143, kan:IMCC3317_47200, toc:Toce_0808, lil:LA_2115, cgl:NCgl1524, pdl:Pyrde_0049, deu:DBW_2542, csan:E3227_07475, cgv:CGLAU_09260, cstr:CBE89_02465, crd:CRES_0511, cuv:CUREI_04255, cgv:CGLAU_06715, csan:E3227_00430, ica:Intca_2512, cgv:CGLAU_03665, cgv:CGLAU_06710, chn:A605_12990, cgv:CGLAU_05535, cgv:CGLAU_05640, csan:E3227_00540, csan:E3227_10205, cgv:CGLAU_08915, salx:SALLE_v1c03860, cgv:CGLAU_10290, cfn:CFAL_01765, msm:MSMEG_6616, ret:RHE_CH00460